ecoli_k12 (kshitijtandon/fisabio-gapseq-workshop): 3,8-divinyl-chlorophyllide a biosynthesis I (aerobic, light-dependent)
Organism: an organism or community that the file does not name
7 reactions and 3 genes.

1. Uroporphyrinogen-III carboxy-lyase, EC 4.1.1.37
   4 H+ + UroporphyrinogenIII => 4 CO2 + CoproporphyrinogenIII  (cytosol)
   Genes: NP_418425.1

2. Coproporphyrinogen:oxygen oxidoreductase(decarboxylating), EC 1.3.3.3
   2 H+ + O2 + CoproporphyrinogenIII => 2 H2O + 2 CO2 + ProtoporphyrinogenIX  (cytosol)
   Genes: NP_416931.1

3. Protoporphyrinogen-IX:oxygen oxidoreductase, EC 1.3.3.4
   3 O2 + 2 ProtoporphyrinogenIX => 6 H2O + 2 Protoporphyrin  (cytosol)
   Genes: NP_418292.1

4. protoporphyrinogen oxidase (aerobic), EC 1.3.3.4
   1.5 O2 + ProtoporphyrinogenIX => 3 H2O + Protoporphyrin  (cytosol)
   Genes: NP_418292.1

5. protoporphyrinogen oxidase (anaerobic), EC 1.3.3.4
   3 Fumarate + ProtoporphyrinogenIX => 3 Succinate + Protoporphyrin  (cytosol)
   Genes: NP_418292.1

6. coproporphyrinogen oxidase, EC 1.3.3.3
   2 H+ + 2 O2 + CoproporphyrinogenIII => 2 CO2 + 2 H2O2 + ProtoporphyrinogenIX  (cytosol)
   Genes: NP_416931.1

7. Uroporphyrinogen I carboxy-lyase, EC 4.1.1.37
   4 H+ + UroporphyrinogenI => 4 CO2 + CoproporphyrinogenI  (cytosol)
   Genes: NP_418425.1